Lysine biosynthesis in an organism or community that the file does not name
Subsystem of SRR9205555.asm1 (Gibbons-Lab/2021_microbiome_course_data), a genome-scale metabolic model of an organism or community that the file does not name. It holds 5 reactions and 5 genes.
The model file names no subsystems; reactions are grouped by the subsystem or pathway that their identifiers have in BiGG, VMH, KEGG or MetaCyc, so a group may be only a fragment of its pathway.

1. Dihydrodipicolinate reductase (NADH) reversible (DHDPRx_r), EC 1.3.1.26
   2,3-Dihydrodipicolinate + H+ + NADH -> NAD+ + 2,3,4,5-Tetrahydrodipicolinate  (cytosol)
   Genes: k141_488_53
   MetaNetX MNXR134417

2. L-2,3,4,5-tetrahydrodipicolinate N2-acetyltransferase (THPAT), EC 2.3.1.-, 2.3.1.89
   Acetyl-CoA + H2O + 2,3,4,5-Tetrahydrodipicolinate <-> CoA + N-Acetyl-L-2-amino-6-oxopimelate  (cytosol)
   Genes: k141_284_149 or k141_69_59
   Rhea 13085, 13086; KEGG R04364; MetaNetX MNXR95864

3. E N-acetyl-L,L-diaminopimelate aminotransferase (ADAPAT), EC 2.6.1.-
   L-Glutamate + N-Acetyl-L-2-amino-6-oxopimelate <-> 2-Oxoglutarate + N6-Acetyl-LL-2,6-diaminoheptanedioate  (cytosol)
   Genes: k141_413_411
   Rhea 25315, 25316; KEGG R04467; MetaNetX MNXR95434

4. AACT
   Acetyl-CoA + 2-Oxoglutarate + H2O + 2 H+ <-> CoA + 2 Hydroxybutane 1 2 4 tricarboxylate C7H7O7  (cytosol)
   Genes: k141_401_2

5. HICITD
   Homoisocitrate C7H7O7 + NAD+ <-> 2 Oxoadipate + CO2 + 3 H+ + NADH  (cytosol)
   Genes: k141_401_2